AGORA2 Mycobacterium abscessus M156: Fructose and mannose metabolism
Organism: Mycobacterium abscessus M156
6 reactions and 8 genes.
Reactions are grouped by the subsystem they have in other AGORA2 strains.

1. D-Fructose 1-Phosphate D-Glyceraldehyde-3-Phosphate-Lyase, EC 4.1.2.13
   D-Fructose 1-phosphate <-> Dihydroxyacetone phosphate + D-Glyceraldehyde  (cytoplasm)
   Genes: Y1S_RS0103605

2. Phosphomannomutase, EC 5.4.2.8
   D-Mannose 1-phosphate <-> D-Mannose 6-phosphate  (cytoplasm)
   Genes: Y1S_RS0101635

3. Mannose-6-Phosphate Isomerase, EC 5.3.1.8
   D-Mannose 6-phosphate <-> D-Fructose 6-phosphate  (cytoplasm)
   Genes: Y1S_RS0101645 or Y1S_RS0107690

4. D-Fructose-6-phosphate D-erythrose-4-phosphate-lyase, EC 4.1.2.22
   D-Fructose 6-phosphate + phosphate -> Acetyl phosphate + D-Erythrose 4-phosphate + H2O  (cytoplasm)
   Genes: Y1S_RS0110460 or Y1S_RS0110805

5. D-Sorbitol Dehydrogenase (D-Fructose Producing), EC 1.1.1.14, 1.1.1.15
   NAD+ + D-glucitol -> D-Fructose + H+ + NADH  (cytoplasm)
   Genes: Y1S_RS0108815

6. Hexokinase (D-Fructose:ATP), EC 2.7.1.1, 2.7.1.4
   ATP + D-Fructose -> ADP + D-Fructose 6-phosphate + H+  (cytoplasm)
   Genes: Y1S_RS0101165